Pyrimidine catabolism in Escherichia coli KTE134
Subsystem of AGORA2 Escherichia coli KTE134, a genome-scale metabolic model of Escherichia coli KTE134, version 2.01. It holds 14 reactions and 18 genes.

reaction | equation | compartment | EC | gene rule | PMID
ATP:2-deoxy-5-hydroxymethylcytidine-5-diphosphate phosphotransferase | 2-Deoxy-5-hydroxymethylcytidine-5-diphosphate + ATP <=> 2-Deoxy-5-hydroxymethylcytidine-5-triphosphate + ADP | cytosol | - | WP_000963837.1 | -
dCTP aminohydrolase (dUMP-forming) | dCTP + 2 H2O => dUMP + Ammonium + Diphosphate | cytosol | - | A1YK_RS12805 or WP_000553553.1 | -
5-Nucleotidase (dUMP) | dUMP + H2O => Deoxyuridine + phosphate | cytosol | 3.1.3.5, 3.1.3.89 | (A1YK_RS09950 or A1YK_RS22300) or A1YK_RS15705 | -
Dihydropyrimidinase (5, 6-Dihydrouracil) | 5,6-dihydrouracil + H2O => N-carbamoyl-beta-alaninate + H+ | cytosol | 3.5.2.2 | A1YK_RS00605 or A1YK_RS23340 | -
Dihydropyrimidinase (Dihydrothymine) | 5,6-dihydrothymine + H2O => 3-Ureidoisobutyrate + H+ | cytosol | 3.5.2.2 | A1YK_RS00605 or A1YK_RS23340 | -
DUTP Diphosphatase | dUTP + H2O => dUMP + H+ + Diphosphate | cytosol | 3.6.1.-, 3.6.1.23, 3.6.1.9 | (A1YK_RS20760 or WP_000976070.1) or (WP_001305111.1 or A1YK_RS17810 or WP_001309379.1) | -
5-Nucleotidase (UMP) | H2O + UMP => phosphate + Uridine | cytosol | 3.1.3.5 | A1YK_RS09950 or A1YK_RS22300 | -
Pyrimidine-Nucleoside Phosphorylase (Uracil) | phosphate + Uridine <=> alpha-D-Ribose 1-phosphate + uracil | cytosol | 2.4.2.2, 2.4.2.3 | WP_000045180.1 or A1YK_RS21750 | -
5-Nucleotidase (dCMP) | dCMP + H2O => Deoxycytidine + phosphate | cytosol | 3.1.3.5, 3.1.3.89 | A1YK_RS22300 or A1YK_RS09950 | -
Deoxycytidine Deaminase | Deoxycytidine + H2O + H+ => Deoxyuridine + Ammonium | cytosol | 3.5.4.5 | (WP_000553553.1 or A1YK_RS12805) or A1YK_RS09705 | -
5-Nucleotidase (CMP) | CMP + H2O => Cytidine + phosphate | cytosol | 3.1.3.5, 3.1.3.91 | A1YK_RS22300 or A1YK_RS09950 | -
Cytidine Deaminase | Cytidine + H2O + H+ => Ammonium + Uridine | cytosol | 3.5.4.5 | (WP_000553553.1 or A1YK_RS12805) or A1YK_RS09705 | -
5-Nucleotidase (dTMP) | dTMP + H2O => phosphate + Thymidine | cytosol | 3.1.3.35, 3.1.3.5, 3.1.3.89 | A1YK_RS22300 or A1YK_RS09950 | -
Thymidine Phosphorylase | phosphate + Thymidine <=> 2-Deoxy-D-ribose 1-phosphate + Thymine | cytosol | 2.4.2.2, 2.4.2.4 | WP_000477811.1 or A1YK_RS12505 | -